# Valine, leucine and isoleucine biosynthesis - Streptococcus pneumoniae OXC141 (serotype 3)
KEGG pathway snx00290
Organism: Streptococcus pneumoniae OXC141 (serotype 3) (Prokaryotes > Bacteria > Bacilli > Streptococcus)
Derived from the reference map by orthology, which does not show that the pathway is active here.
Class: Metabolism > Amino acid metabolism

[Valine/isoleucine biosynthesis, pyruvate => valine / 2-oxobutanoate => isoleucine (module M00019, complete in this genome)]
Step 1: Pyruvate => (S)-2-Acetolactate. (S)-2-Acetolactate + CO2 <=> 2 Pyruvate (R00226, EC 2.2.1.6). Catalysed by acetolactate synthase I/II/III large subunit: alsS (SPNOXC04300); acetolactate synthase I/III small subunit: ilvH (SPNOXC04310).
Step 2: (S)-2-Acetolactate <=> 3-Hydroxy-3-methyl-2-oxobutanoic acid (R05071, EC 1.1.1.86). Catalysed by ketol-acid reductoisomerase: ilvC (SPNOXC04320).
Step 3: 3-Hydroxy-3-methyl-2-oxobutanoic acid <=> (R)-2,3-Dihydroxy-3-methylbutanoate. (R)-2,3-Dihydroxy-3-methylbutanoate + NADP+ <=> 3-Hydroxy-3-methyl-2-oxobutanoic acid + NADPH + H+ (R04440, EC 1.1.1.86). Catalysed by ketol-acid reductoisomerase: ilvC.
* Alternative to steps 2-3: (S)-2-Acetolactate => (R)-2,3-Dihydroxy-3-methylbutanoate. (R)-2,3-Dihydroxy-3-methylbutanoate + NADP+ <=> (S)-2-Acetolactate + NADPH + H+ (R04439, EC 1.1.1.86). Catalysed by ketol-acid reductoisomerase: ilvC.
Step 4: (R)-2,3-Dihydroxy-3-methylbutanoate => 3-Methyl-2-oxobutanoic acid. (R)-2,3-Dihydroxy-3-methylbutanoate <=> 3-Methyl-2-oxobutanoic acid + H2O (R04441, EC 4.2.1.9). Catalysed by dihydroxy-acid dehydratase: ilvD (SPNOXC18780).
Step 5: 3-Methyl-2-oxobutanoic acid => L-Valine. L-Valine + 2-Oxoglutarate <=> 3-Methyl-2-oxobutanoic acid + L-Glutamate (R01214, EC 2.6.1.42). Catalysed by branched-chain amino acid aminotransferase: SPNOXC07670, SPNOXC09580.
Step 6: New starting compound: 2-Oxobutanoate => (S)-2-Aceto-2-hydroxybutanoate. Pyruvate + 2-Oxobutanoate <=> (S)-2-Aceto-2-hydroxybutanoate + CO2 (R08648, EC 2.2.1.6). Catalysed by acetolactate synthase I/II/III large subunit: alsS; acetolactate synthase I/III small subunit: ilvH.
Step 7: (S)-2-Aceto-2-hydroxybutanoate <=> (R)-3-Hydroxy-3-methyl-2-oxopentanoate (R05069, EC 1.1.1.86). Catalysed by ketol-acid reductoisomerase: ilvC.
Step 8: (R)-3-Hydroxy-3-methyl-2-oxopentanoate <=> (R)-2,3-Dihydroxy-3-methylpentanoate. (R)-2,3-Dihydroxy-3-methylpentanoate + NADP+ <=> (R)-3-Hydroxy-3-methyl-2-oxopentanoate + NADPH + H+ (R05068, EC 1.1.1.86). Catalysed by ketol-acid reductoisomerase: ilvC.
Step 9: (R)-2,3-Dihydroxy-3-methylpentanoate => (S)-3-Methyl-2-oxopentanoic acid. (R)-2,3-Dihydroxy-3-methylpentanoate <=> (S)-3-Methyl-2-oxopentanoic acid + H2O (R05070, EC 4.2.1.9). Catalysed by dihydroxy-acid dehydratase: ilvD.
Step 10: (S)-3-Methyl-2-oxopentanoic acid => L-Isoleucine. L-Isoleucine + 2-Oxoglutarate <=> (S)-3-Methyl-2-oxopentanoic acid + L-Glutamate (R02199, EC 2.6.1.42). Catalysed by branched-chain amino acid aminotransferase: SPNOXC07670, SPNOXC09580.

[Further reactions]
* L-Threonine => 2-Oxobutanoate. L-Threonine <=> 2-Oxobutanoate + Ammonia (R00996, EC 4.3.1.19). Catalysed by threonine dehydratase: ilvA (SPNOXC04350).
* (R)-2-Methylmalate => 2-Methylmaleate. (R)-2-Methylmalate <=> 2-Methylmaleate + H2O (R03896, EC 4.2.1.35). Catalysed by 3-isopropylmalate/(R)-2-methylmalate dehydratase small subunit: SPNOXC11220.
* 2-Methylmaleate => D-erythro-3-Methylmalate. 2-Methylmaleate + H2O <=> D-erythro-3-Methylmalate (R03898, EC 4.2.1.35). Catalysed by 3-isopropylmalate/(R)-2-methylmalate dehydratase small subunit: SPNOXC11220.
* alpha-Isopropylmalate <=> 2-Isopropylmaleate. alpha-Isopropylmalate <=> 2-Isopropylmaleate + H2O (R03968, EC 4.2.1.33). Catalysed by 3-isopropylmalate/(R)-2-methylmalate dehydratase small subunit: SPNOXC11220.
* (2R,3S)-3-Isopropylmalate <=> 2-Isopropylmaleate. (2R,3S)-3-Isopropylmalate <=> 2-Isopropylmaleate + H2O (R04001, EC 4.2.1.33). Catalysed by 3-isopropylmalate/(R)-2-methylmalate dehydratase small subunit: SPNOXC11220.
* 3-Methyl-2-oxobutanoic acid <=> L-Valine. L-Valine + Pyruvate <=> 3-Methyl-2-oxobutanoic acid + L-Alanine (R01215, EC 2.6.1.66). Catalysed by alanine-synthesizing transaminase: SPNOXC17530.
* L-Leucine <=> 4-Methyl-2-oxopentanoate. L-Leucine + 2-Oxoglutarate <=> 4-Methyl-2-oxopentanoate + L-Glutamate (R01090, EC 2.6.1.42). Catalysed by branched-chain amino acid aminotransferase: SPNOXC07670, SPNOXC09580.

[Modules complete in this genome]
* Valine/isoleucine biosynthesis, pyruvate => valine / 2-oxobutanoate => isoleucine (M00019)
* Isoleucine biosynthesis, threonine => 2-oxobutanoate => isoleucine (M00570)
